Biosynthesis of secondary metabolites - Hydrogenophaga sp. PAMC20947 (part 3 of 3)
KEGG pathway hyc01110
Organism: Hydrogenophaga sp. PAMC20947 (Prokaryotes > Bacteria > Betaproteobacteria > Hydrogenophaga)
Genes are placed on KEGG's reference pathway by orthology. The organism may not use every step.

## Further reactions
N-Acetyl-L-glutamate 5-semialdehyde <=> N-Acetyl-L-glutamate 5-phosphate. N-Acetyl-L-glutamate 5-semialdehyde + Orthophosphate + NADP+ <=> N-Acetyl-L-glutamate 5-phosphate + NADPH + H+ (R03443, EC 1.2.1.38). Catalysed by N-acetyl-gamma-glutamyl-phosphate reductase: argC (E5678_17970).
S-Adenosylmethioninamine + Putrescine <=> Spermidine. S-Adenosylmethioninamine + Putrescine <=> 5'-Methylthioadenosine + Spermidine (R01920, EC 2.5.1.16). Catalysed by spermidine synthase: E5678_14095, E5678_18900.
L-Ornithine <=> L-Proline. L-Ornithine <=> L-Proline + Ammonia (R00671, EC 4.3.1.12). Catalysed by ornithine cyclodeaminase: E5678_11090.
sn-Glycerol 3-phosphate <=> Glycerone phosphate. sn-Glycerol 3-phosphate + NAD+ <=> Glycerone phosphate + NADH + H+ (R00842, EC 1.1.1.94). Catalysed by glycerol-3-phosphate dehydrogenase (NAD(P)+): E5678_11785.
sn-Glycerol 3-phosphate <=> Glycerone phosphate. sn-Glycerol 3-phosphate + NADP+ <=> Glycerone phosphate + NADPH + H+ (R00844, EC 1.1.1.94). Catalysed by glycerol-3-phosphate dehydrogenase (NAD(P)+): E5678_11785.
sn-Glycerol 3-phosphate <=> Glycerone phosphate. sn-Glycerol 3-phosphate + FAD <=> Glycerone phosphate + FADH2 (R00848, EC 1.1.5.3). Catalysed by glycerol-3-phosphate dehydrogenase: E5678_14460; glycerol-3-phosphate dehydrogenase subunit C: E5678_21205.
sn-Glycerol 3-phosphate <=> 1-Acyl-sn-glycerol 3-phosphate. Acyl phosphate + sn-Glycerol 3-phosphate <=> 1-Acyl-sn-glycerol 3-phosphate + Orthophosphate (R12241, EC 2.3.1.275). Catalysed by acyl phosphate:glycerol-3-phosphate acyltransferase: plsY (E5678_10515).
D-Ribulose 5-phosphate <=> D-Xylulose 5-phosphate (R01529, EC 5.1.3.1). Catalysed by ribulose-phosphate 3-epimerase: E5678_10730, E5678_15695.
2-Polyprenyl-6-methoxy-1,4-benzoquinone <=> 2-Polyprenyl-3-methyl-6-methoxy-1,4-benzoquinone. 2-Polyprenyl-6-methoxy-1,4-benzoquinone + S-Adenosyl-L-methionine <=> 2-Polyprenyl-3-methyl-6-methoxy-1,4-benzoquinone + S-Adenosyl-L-homocysteine (R08774). Catalysed by demethylmenaquinone methyltransferase / 2-methoxy-6-polyprenyl-1,4-benzoquinol methylase: ubiE.
2-Polyprenyl-3-methyl-6-methoxy-1,4-benzoquinone <=> 2-Polyprenyl-3-methyl-5-hydroxy-6-methoxy-1,4-benzoquinone. 2-Polyprenyl-3-methyl-6-methoxy-1,4-benzoquinone + Reduced acceptor + Oxygen <=> 2-Polyprenyl-3-methyl-5-hydroxy-6-methoxy-1,4-benzoquinone + Acceptor + H2O (R08775, EC 1.14.13.-). Catalysed by 3-demethoxyubiquinol 3-hydroxylase: coq7.
D-Fructose 6-phosphate <=> D-Fructose 1,6-bisphosphate. ATP + D-Fructose 6-phosphate <=> ADP + D-Fructose 1,6-bisphosphate (R00756, EC 2.7.1.11). Catalysed by 6-phosphofructokinase 2: E5678_17840.
D-Fructose 1,6-bisphosphate <=> Glycerone phosphate + D-Glyceraldehyde 3-phosphate (R01068, EC 4.1.2.13). Catalysed by fructose-bisphosphate aldolase, class I: E5678_04760; fructose-bisphosphate aldolase, class II: E5678_10705, E5678_18935.
D-Glyceraldehyde 3-phosphate <=> Glycerone phosphate (R01015, EC 5.3.1.1). Catalysed by triosephosphate isomerase (TIM): E5678_09360.
D-Glyceraldehyde 3-phosphate <=> 3-Phospho-D-glyceroyl phosphate. D-Glyceraldehyde 3-phosphate + Orthophosphate + NAD+ <=> 3-Phospho-D-glyceroyl phosphate + NADH + H+ (R01061, EC 1.2.1.12). Catalysed by glyceraldehyde 3-phosphate dehydrogenase (phosphorylating): gap (E5678_17890).
D-Glyceraldehyde 3-phosphate + D-Fructose 6-phosphate <=> D-Erythrose 4-phosphate + D-Xylulose 5-phosphate. D-Fructose 6-phosphate + D-Glyceraldehyde 3-phosphate <=> D-Erythrose 4-phosphate + D-Xylulose 5-phosphate (R01067, EC 2.2.1.1). Catalysed by transketolase: tkt (E5678_04815), tkt (E5678_10715), tkt (E5678_17885).
D-Glyceraldehyde 3-phosphate + Sedoheptulose 7-phosphate <=> D-Xylulose 5-phosphate + D-Ribose 5-phosphate. Sedoheptulose 7-phosphate + D-Glyceraldehyde 3-phosphate <=> D-Ribose 5-phosphate + D-Xylulose 5-phosphate (R01641, EC 2.2.1.1). Catalysed by transketolase: tkt.
D-Ribose 5-phosphate <=> 5-Phospho-alpha-D-ribose 1-diphosphate. ATP + D-Ribose 5-phosphate <=> AMP + 5-Phospho-alpha-D-ribose 1-diphosphate (R01049, EC 2.7.6.1). Catalysed by ribose-phosphate pyrophosphokinase: prs (E5678_06740), E5678_11265.
D-Ribose 5-phosphate <=> D-Ribulose 5-phosphate (R01056, EC 5.3.1.6). Catalysed by ribose 5-phosphate isomerase A: rpiA (E5678_06350).
D-Glyceraldehyde 3-phosphate + Sedoheptulose 7-phosphate <=> D-Erythrose 4-phosphate + D-Fructose 6-phosphate. Sedoheptulose 7-phosphate + D-Glyceraldehyde 3-phosphate <=> D-Erythrose 4-phosphate + D-Fructose 6-phosphate (R08575, EC 2.2.1.2). Catalysed by transaldolase: tal (E5678_04810), tal (E5678_12425).
D-Fructose 6-phosphate <=> D-Fructose 1,6-bisphosphate. D-Fructose 1,6-bisphosphate + H2O <=> D-Fructose 6-phosphate + Orthophosphate (R00762, EC 3.1.3.11). Catalysed by fructose-1,6-bisphosphatase I / sedoheptulose-1,7-bisphosphatase: E5678_10725; fructose-1,6-bisphosphatase I: E5678_10565.
L-2-Aminoadipate <=> 2-Oxoadipate. L-2-Aminoadipate + 2-Oxoglutarate <=> 2-Oxoadipate + L-Glutamate (R01939, EC 2.6.1.39). Catalysed by 2-aminoadipate transaminase: E5678_06820, E5678_19465.
2-Oxoadipate <=> Glutaryl-CoA. 2-Oxoadipate + CoA + NAD+ <=> Glutaryl-CoA + CO2 + NADH + H+ (R01933, EC 1.2.1.-). Catalysed by dihydrolipoyl dehydrogenase: lpdA; 2-oxoglutarate dehydrogenase E2 component (dihydrolipoamide succinyltransferase): odhB.
Glutaryl-CoA <=> Crotonoyl-CoA. Glutaryl-CoA + Electron-transferring flavoprotein <=> Crotonoyl-CoA + Reduced electron-transferring flavoprotein + CO2 (R02488, EC 1.3.8.6). Catalysed by glutaryl-CoA dehydrogenase: E5678_10320.
Indole <=> L-Tryptophan. L-Serine + Indole <=> L-Tryptophan + H2O (R00674, EC 4.2.1.20). Catalysed by tryptophan synthase alpha chain: E5678_00980; tryptophan synthase beta chain: trpB.
S-Adenosyl-L-methionine <=> S-Adenosylmethioninamine. S-Adenosyl-L-methionine + H+ <=> S-Adenosylmethioninamine + CO2 (R00178, EC 4.1.1.50). Catalysed by S-adenosylmethionine decarboxylase: speD (E5678_14100).
L-Arginine <=> Urea + L-Ornithine. L-Arginine + H2O <=> L-Ornithine + Urea (R00551, EC 3.5.3.1). Catalysed by arginase: rocF (E5678_19855).
L-Arginine <=> L-Citrulline. L-Arginine + H2O <=> L-Citrulline + Ammonia (R00552, EC 3.5.3.6). Catalysed by arginine deiminase: arcA (E5678_05150).
L-Arginine <=> Agmatine. L-Arginine <=> Agmatine + CO2 (R00566, EC 4.1.1.19). Catalysed by arginine decarboxylase: E5678_05300.
Agmatine <=> Putrescine. Agmatine + H2O <=> Putrescine + Urea (R01157, EC 3.5.3.11). Catalysed by agmatinase: speB (E5678_17100).
Propanoyl-CoA <=> (S)-Methylmalonyl-CoA. ATP + Propanoyl-CoA + HCO3- <=> ADP + Orthophosphate + (S)-Methylmalonyl-CoA (R01859, EC 6.4.1.3). Catalysed by propionyl-CoA carboxylase alpha subunit: E5678_06650; propionyl-CoA carboxylase beta subunit: E5678_06655.
Prephenate <=> 3-(4-Hydroxyphenyl)pyruvate. Prephenate + NAD+ <=> 3-(4-Hydroxyphenyl)pyruvate + CO2 + NADH + H+ (R01728, EC 1.3.1.12). Catalysed by prephenate dehydrogenase: E5678_01790.
Isocitrate <=> 2-Oxoglutarate. Isocitrate + NAD+ <=> 2-Oxoglutarate + CO2 + NADH + H+ (R00709, EC 1.1.1.41). Catalysed by isocitrate dehydrogenase (NAD+): E5678_18850, E5678_18885.
Isocitrate <=> Oxalosuccinate. Isocitrate + NADP+ <=> Oxalosuccinate + NADPH + H+ (R01899, EC 1.1.1.42). Catalysed by isocitrate dehydrogenase: E5678_04380, E5678_04390.
Oxalosuccinate <=> 2-Oxoglutarate. Oxalosuccinate <=> 2-Oxoglutarate + CO2 (R00268, EC 1.1.1.42). Catalysed by isocitrate dehydrogenase: E5678_04380, E5678_04390.
(S)-Malate <=> Fumarate. (S)-Malate <=> Fumarate + H2O (R01082, EC 4.2.1.2). Catalysed by fumarate hydratase, class I: E5678_03065; fumarate hydratase, class II: fumC (E5678_13160).
D-Glucose 1-phosphate <=> alpha-D-Glucose 6-phosphate (R00959, EC 5.4.2.2). Catalysed by phosphoglucomutase: E5678_04820.
alpha-D-Glucose 6-phosphate <=> beta-D-Glucose 6-phosphate (R02739, EC 5.3.1.9). Catalysed by glucose-6-phosphate isomerase: E5678_07980.
beta-D-Glucose 6-phosphate <=> D-Glucono-1,5-lactone 6-phosphate. beta-D-Glucose 6-phosphate + NADP+ <=> D-Glucono-1,5-lactone 6-phosphate + NADPH + H+ (R02736, EC 1.1.1.363, 1.1.1.49). Catalysed by glucose-6-phosphate 1-dehydrogenase: zwf (E5678_07960).
D-Glucono-1,5-lactone 6-phosphate <=> 6-Phospho-D-gluconate. D-Glucono-1,5-lactone 6-phosphate + H2O <=> 6-Phospho-D-gluconate (R02035, EC 3.1.1.31). Catalysed by 6-phosphogluconolactonase: pgl (E5678_07965).
beta-D-Glucose 6-phosphate <=> D-Glucono-1,5-lactone 6-phosphate. beta-D-Glucose 6-phosphate + NAD+ <=> D-Glucono-1,5-lactone 6-phosphate + NADH + H+ (R10907, EC 1.1.1.363). Catalysed by glucose-6-phosphate 1-dehydrogenase: zwf.
alpha-D-Glucose 6-phosphate <=> beta-D-Fructose 6-phosphate (R02740, EC 5.3.1.9). Catalysed by glucose-6-phosphate isomerase: E5678_07980.
alpha-D-Glucose 6-phosphate <=> D-Fructose 6-phosphate (R13199, EC 5.3.1.9). Catalysed by glucose-6-phosphate isomerase: E5678_07980.
D-Glucose 1-phosphate <=> D-Glucose 6-phosphate (R08639, EC 5.4.2.2). Catalysed by phosphoglucomutase: E5678_04820.
D-Glucose 6-phosphate <=> D-Glucose. ATP + D-Glucose <=> ADP + D-Glucose 6-phosphate (R00299, EC 2.7.1.2). Catalysed by glucokinase: glk (E5678_07940).
D-Gluconic acid <=> 6-Phospho-D-gluconate. ATP + D-Gluconic acid <=> ADP + 6-Phospho-D-gluconate (R01737, EC 2.7.1.12). Catalysed by gluconokinase: E5678_08075.
D-Glucose <=> D-Glucono-1,5-lactone. D-Glucose + Ubiquinone <=> D-Glucono-1,5-lactone + Ubiquinol (R06620, EC 1.1.5.2). Catalysed by quinoprotein glucose dehydrogenase: E5678_04705.
D-Glucose 6-phosphate <=> D-Fructose 6-phosphate (R00771, EC 5.3.1.9). Catalysed by glucose-6-phosphate isomerase: E5678_07980.
1D-myo-Inositol 3-phosphate <=> myo-Inositol. 1D-myo-Inositol 3-phosphate + H2O <=> myo-Inositol + Orthophosphate (R01187, EC 3.1.3.25). Catalysed by myo-inositol-1(or 4)-monophosphatase: E5678_09605.
L-Homoserine <=> O-Succinyl-L-homoserine. Succinyl-CoA + L-Homoserine <=> CoA + O-Succinyl-L-homoserine (R01777, EC 2.3.1.46). Catalysed by homoserine O-acetyltransferase/O-succinyltransferase: E5678_17675.
Succinate <=> Succinyl-CoA. ATP + Succinate + CoA <=> ADP + Orthophosphate + Succinyl-CoA (R00405, EC 6.2.1.5). Catalysed by succinyl-CoA synthetase alpha subunit: sucD (E5678_17980); succinyl-CoA synthetase beta subunit: sucC (E5678_17975).
Succinate <=> Fumarate. Quinone + Succinate <=> Hydroquinone + Fumarate (R02164, EC 1.3.5.1). Catalysed by succinate dehydrogenase flavoprotein subunit: E5678_01045; succinate dehydrogenase iron-sulfur subunit: E5678_01040; succinate dehydrogenase cytochrome b subunit: sdhC (E5678_01055); succinate dehydrogenase membrane anchor subunit: sdhD (E5678_01050).
Succinate <=> Succinyl-CoA. Succinyl-CoA + Acetate <=> Acetyl-CoA + Succinate (R10343, EC 2.8.3.18). Catalysed by succinyl-CoA:acetate CoA-transferase: E5678_20300.
L-Threonine <=> Glycine. L-Threonine <=> Glycine + Acetaldehyde (R00751, EC 4.1.2.48). Catalysed by threonine aldolase: ltaE (E5678_15645).
L-Threonine <=> 2-Oxobutanoate. L-Threonine <=> 2-Oxobutanoate + Ammonia (R00996, EC 4.3.1.19). Catalysed by threonine dehydratase: ilvA, E5678_16730, E5678_19445.
Penicillin <=> 6-Aminopenicillanate. Penicillin + H2O <=> Carboxylate + 6-Aminopenicillanate (R02170, EC 3.5.1.11). Catalysed by penicillin G amidase: E5678_05580.
Fe-coproporphyrin III <=> Coproporphyrin III. Fe-coproporphyrin III + 2 H+ <=> Coproporphyrin III + Fe2+ (R11329, EC 4.99.1.9). Catalysed by protoporphyrin/coproporphyrin ferrochelatase: E5678_02900.
Aminofructose 6-phosphate <=> Iminoerythrose 4-phosphate. Aminofructose 6-phosphate + D-Ribose 5-phosphate <=> Iminoerythrose 4-phosphate + Sedoheptulose 7-phosphate (R06590, EC 2.2.1.1). Catalysed by transketolase: tkt.
AMP <=> ADP. ATP + AMP <=> 2 ADP (R00127, EC 2.7.4.3). Catalysed by adenylate kinase: E5678_04340.
IMP <=> 1-(5'-Phosphoribosyl)-5-formamido-4-imidazolecarboxamide. IMP + H2O <=> 1-(5'-Phosphoribosyl)-5-formamido-4-imidazolecarboxamide (R01127, EC 3.5.4.10). Catalysed by phosphoribosylaminoimidazolecarboxamide formyltransferase / IMP cyclohydrolase: purH (E5678_20810).
IMP <=> Xanthosine 5'-phosphate. IMP + NAD+ + H2O <=> Xanthosine 5'-phosphate + NADH + H+ (R01130, EC 1.1.1.205). Catalysed by IMP dehydrogenase: guaB (E5678_05445).
Xanthosine 5'-phosphate <=> Xanthosine. Xanthosine 5'-phosphate + H2O <=> Xanthosine + Orthophosphate (R02719, EC 3.1.3.5). Catalysed by 5'-nucleotidase: E5678_12570; 5'/3'-nucleotidase: surE (E5678_07305).
Xanthosine <=> Xanthine. Xanthosine + Orthophosphate <=> Xanthine + alpha-D-Ribose 1-phosphate (R02297, EC 2.4.2.1). Catalysed by purine/pyrimidine-nucleoside phosphorylase: E5678_10475.
L-Asparagine <=> L-Aspartate. L-Asparagine + H2O <=> L-Aspartate + Ammonia (R00485, EC 3.5.1.1). Catalysed by L-asparaginase: E5678_04335.
Sulfate <=> Adenylyl sulfate. ATP + Sulfate <=> Diphosphate + Adenylyl sulfate (R00529, EC 2.7.7.4). Catalysed by sulfate adenylyltransferase subunit 1: E5678_05010; sulfate adenylyltransferase subunit 2: cysD (E5678_05015).
Ethanol <=> Acetaldehyde. Ethanol + NADP+ <=> Acetaldehyde + NADPH + H+ (R00746, EC 1.1.1.2). Catalysed by alcohol dehydrogenase (NADP+): E5678_14645.
Ethanol <=> Acetaldehyde. Ethanol + NAD+ <=> Acetaldehyde + NADH + H+ (R00754, EC 1.1.1.1). Catalysed by S-(hydroxymethyl)glutathione dehydrogenase / alcohol dehydrogenase: E5678_00070, E5678_07315; alcohol / (R,R)-butanediol / aldehyde dehydrogenase: E5678_20105.
5-Phosphoribosylamine <=> 5-Phospho-alpha-D-ribose 1-diphosphate. 5-Phosphoribosylamine + Diphosphate + L-Glutamate <=> L-Glutamine + 5-Phospho-alpha-D-ribose 1-diphosphate + H2O (R01072, EC 2.4.2.14). Catalysed by amidophosphoribosyltransferase: purF (E5678_10445).
L-Leucine <=> 4-Methyl-2-oxopentanoate. L-Leucine + 2-Oxoglutarate <=> 4-Methyl-2-oxopentanoate + L-Glutamate (R01090, EC 2.6.1.42). Catalysed by branched-chain amino acid aminotransferase: E5678_16175.
Butanoyl-CoA <=> Crotonoyl-CoA. Butanoyl-CoA + FAD <=> FADH2 + Crotonoyl-CoA (R01175, EC 1.3.8.1, 1.3.8.7). Catalysed by butyryl-CoA dehydrogenase: E5678_14145; acyl-CoA dehydrogenase: E5678_04290, E5678_10960, E5678_18460.
alpha-D-Glucose <=> beta-D-Glucose (R01602, EC 5.1.3.3). Catalysed by aldose 1-epimerase: E5678_16170.
beta-D-Glucose <=> beta-D-Glucose 6-phosphate. ATP + beta-D-Glucose <=> ADP + beta-D-Glucose 6-phosphate (R01600, EC 2.7.1.2). Catalysed by glucokinase: glk.
Apo-[acyl-carrier protein] <=> Acyl-carrier protein. CoA + Apo-[acyl-carrier protein] <=> Adenosine 3',5'-bisphosphate + Acyl-carrier protein (R01625, EC 2.7.8.7). Catalysed by holo-[acyl-carrier protein] synthase: E5678_00960.
alpha-D-Glucose <=> alpha-D-Glucose 6-phosphate. ATP + alpha-D-Glucose <=> ADP + alpha-D-Glucose 6-phosphate (R01786, EC 2.7.1.2). Catalysed by glucokinase: glk.
(S)-3-Hydroxybutanoyl-CoA <=> Acetoacetyl-CoA. (S)-3-Hydroxybutanoyl-CoA + NAD+ <=> Acetoacetyl-CoA + NADH + H+ (R01975, EC 1.1.1.35). Catalysed by 3-hydroxyacyl-CoA dehydrogenase / enoyl-CoA hydratase / 3-hydroxybutyryl-CoA epimerase: E5678_04105.
N-Acetylornithine <=> N-Acetyl-L-glutamate 5-semialdehyde. N-Acetylornithine + 2-Oxoglutarate <=> N-Acetyl-L-glutamate 5-semialdehyde + L-Glutamate (R02283, EC 2.6.1.11). Catalysed by acetylornithine/N-succinyldiaminopimelate aminotransferase: E5678_01180.
Long-chain acyl-CoA <=> Long-chain alcohol. Long-chain acyl-CoA + 2 NADPH + 2 H+ <=> Long-chain alcohol + 2 NADP+ + CoA (R10104, EC 1.2.1.84). Catalysed by alcohol-forming fatty acyl-CoA reductase: E5678_19995.
Long-chain alcohol <=> Wax ester. Long-chain acyl-CoA + Long-chain alcohol <=> CoA + Wax ester (R13459, EC 2.3.1.75). Catalysed by wax synthase / diacylglycerol O-acyltransferase: E5678_00295, E5678_19935.
(R,R)-Butane-2,3-diol <=> (R)-Acetoin. (R,R)-Butane-2,3-diol + NAD+ <=> (R)-Acetoin + NADH + H+ (R02946, EC 1.1.1.4). Catalysed by meso-butanediol dehydrogenase / (S,S)-butanediol dehydrogenase / diacetyl reductase: E5678_04780; alcohol / (R,R)-butanediol / aldehyde dehydrogenase: E5678_20105.
(S)-3-Hydroxybutanoyl-CoA <=> Crotonoyl-CoA. (S)-3-Hydroxybutanoyl-CoA <=> Crotonoyl-CoA + H2O (R03026, EC 4.2.1.17). Catalysed by enoyl-CoA hydratase: E5678_20735; 3-hydroxyacyl-CoA dehydrogenase / enoyl-CoA hydratase / 3-hydroxybutyryl-CoA epimerase: E5678_04105.
(S)-2-Methylbutanoyl-CoA <=> 2-Methylbut-2-enoyl-CoA. (S)-2-Methylbutanoyl-CoA + Acceptor <=> 2-Methylbut-2-enoyl-CoA + Reduced acceptor (R03172, EC 1.3.8.1, 1.3.8.7). Catalysed by butyryl-CoA dehydrogenase: E5678_14145; acyl-CoA dehydrogenase: E5678_04290, E5678_10960, E5678_18460.
Links (S)-2-Methylbutanoyl-CoA and CoA. (S)-2-Methylbutanoyl-CoA + Enzyme N6-(dihydrolipoyl)lysine <=> CoA + [Dihydrolipoyllysine-residue (2-methylpropanoyl)transferase] S-(2-methylbutanoyl)dihydrolipoyllysine (R03174, EC 2.3.1.168). Catalysed by 2-oxoisovalerate dehydrogenase E2 component (dihydrolipoyl transacylase): E5678_05500.
(S,S)-Butane-2,3-diol <=> (S)-Acetoin. (S,S)-Butane-2,3-diol + NAD+ <=> (S)-Acetoin + NADH + H+ (R03707, EC 1.1.1.76). Catalysed by meso-butanediol dehydrogenase / (S,S)-butanediol dehydrogenase / diacetyl reductase: E5678_04780.
5-Phosphoribosylamine <=> 5'-Phosphoribosylglycinamide. ATP + 5-Phosphoribosylamine + Glycine <=> ADP + Orthophosphate + 5'-Phosphoribosylglycinamide (R04144, EC 6.3.4.13). Catalysed by phosphoribosylamine---glycine ligase: purD (E5678_04420).
5'-Phosphoribosylglycinamide <=> 5'-Phosphoribosyl-N-formylglycinamide. 10-Formyltetrahydrofolate + 5'-Phosphoribosylglycinamide <=> Tetrahydrofolate + 5'-Phosphoribosyl-N-formylglycinamide (R04325, EC 2.1.2.2). Catalysed by phosphoribosylglycinamide formyltransferase 1: E5678_21695.
5'-Phosphoribosyl-N-formylglycinamide <=> 2-(Formamido)-N1-(5'-phosphoribosyl)acetamidine. ATP + 5'-Phosphoribosyl-N-formylglycinamide + L-Glutamine + H2O <=> ADP + Orthophosphate + 2-(Formamido)-N1-(5'-phosphoribosyl)acetamidine + L-Glutamate (R04463, EC 6.3.5.3). Catalysed by phosphoribosylformylglycinamidine synthase: purL (E5678_05945).
2-(Formamido)-N1-(5'-phosphoribosyl)acetamidine <=> Aminoimidazole ribotide. ATP + 2-(Formamido)-N1-(5'-phosphoribosyl)acetamidine <=> ADP + Orthophosphate + Aminoimidazole ribotide (R04208, EC 6.3.3.1). Catalysed by phosphoribosylformylglycinamidine cyclo-ligase: purM (E5678_01240).
Aminoimidazole ribotide <=> 5-Carboxyamino-1-(5-phospho-D-ribosyl)imidazole. ATP + Aminoimidazole ribotide + HCO3- <=> ADP + Orthophosphate + 5-Carboxyamino-1-(5-phospho-D-ribosyl)imidazole (R07404, EC 6.3.4.18). Catalysed by 5-(carboxyamino)imidazole ribonucleotide synthase: E5678_19000.
5-Carboxyamino-1-(5-phospho-D-ribosyl)imidazole <=> 1-(5-Phospho-D-ribosyl)-5-amino-4-imidazolecarboxylate (R07405, EC 5.4.99.18). Catalysed by 5-(carboxyamino)imidazole ribonucleotide mutase: purE (E5678_18995).
1-(5-Phospho-D-ribosyl)-5-amino-4-imidazolecarboxylate <=> 1-(5'-Phosphoribosyl)-5-amino-4-(N-succinocarboxamide)-imidazole. ATP + 1-(5-Phospho-D-ribosyl)-5-amino-4-imidazolecarboxylate + L-Aspartate <=> ADP + Orthophosphate + 1-(5'-Phosphoribosyl)-5-amino-4-(N-succinocarboxamide)-imidazole (R04591, EC 6.3.2.6). Catalysed by phosphoribosylaminoimidazole-succinocarboxamide synthase: E5678_18945.
1-(5'-Phosphoribosyl)-5-amino-4-(N-succinocarboxamide)-imidazole <=> 1-(5'-Phosphoribosyl)-5-amino-4-imidazolecarboxamide. 1-(5'-Phosphoribosyl)-5-amino-4-(N-succinocarboxamide)-imidazole <=> Fumarate + 1-(5'-Phosphoribosyl)-5-amino-4-imidazolecarboxamide (R04559, EC 4.3.2.2). Catalysed by adenylosuccinate lyase: purB (E5678_18065).
1-(5'-Phosphoribosyl)-5-amino-4-imidazolecarboxamide <=> 1-(5'-Phosphoribosyl)-5-formamido-4-imidazolecarboxamide. 10-Formyltetrahydrofolate + 1-(5'-Phosphoribosyl)-5-amino-4-imidazolecarboxamide <=> Tetrahydrofolate + 1-(5'-Phosphoribosyl)-5-formamido-4-imidazolecarboxamide (R04560, EC 2.1.2.3). Catalysed by phosphoribosylaminoimidazolecarboxamide formyltransferase / IMP cyclohydrolase: purH.
5'-Phosphoribosylglycinamide <=> 5'-Phosphoribosyl-N-formylglycinamide. Formate + ATP + 5'-Phosphoribosylglycinamide <=> ADP + Orthophosphate + 5'-Phosphoribosyl-N-formylglycinamide (R06974, EC 6.3.1.21). Catalysed by phosphoribosylglycinamide formyltransferase 2: purT (E5678_19770).
(2S,3S)-3-Hydroxy-2-methylbutanoyl-CoA <=> 2-Methylacetoacetyl-CoA. (2S,3S)-3-Hydroxy-2-methylbutanoyl-CoA + NAD+ <=> 2-Methylacetoacetyl-CoA + NADH + H+ (R04203, EC 1.1.1.35). Catalysed by 3-hydroxyacyl-CoA dehydrogenase / enoyl-CoA hydratase / 3-hydroxybutyryl-CoA epimerase: E5678_04105.
(2S,3S)-3-Hydroxy-2-methylbutanoyl-CoA <=> 2-Methylbut-2-enoyl-CoA. (2S,3S)-3-Hydroxy-2-methylbutanoyl-CoA <=> 2-Methylbut-2-enoyl-CoA + H2O (R04204, EC 4.2.1.17). Catalysed by enoyl-CoA hydratase: E5678_20735; 3-hydroxyacyl-CoA dehydrogenase / enoyl-CoA hydratase / 3-hydroxybutyryl-CoA epimerase: E5678_04105.
2-Octaprenyl-6-methoxy-1,4-benzoquinone <=> 2-Octaprenyl-3-methyl-6-methoxy-1,4-benzoquinone. 2-Octaprenyl-6-methoxy-1,4-benzoquinone + S-Adenosyl-L-methionine <=> 2-Octaprenyl-3-methyl-6-methoxy-1,4-benzoquinone + S-Adenosyl-L-homocysteine (R04990). Catalysed by demethylmenaquinone methyltransferase / 2-methoxy-6-polyprenyl-1,4-benzoquinol methylase: ubiE.
Ethanol <=> Acetaldehyde. Ethanol + 2 Ferricytochrome c <=> 2 Ferrocytochrome c + Acetaldehyde + 2 H+ (R05198, EC 1.1.2.8). Catalysed by alcohol dehydrogenase (cytochrome c): E5678_17265.
2-Octaprenyl-3-methyl-5-hydroxy-6-methoxy-1,4-benzoquinone <=> Ubiquinone-8. 2-Octaprenyl-3-methyl-5-hydroxy-6-methoxy-1,4-benzoquinone + S-Adenosyl-L-methionine <=> Ubiquinone-8 + S-Adenosyl-L-homocysteine (R05614, EC 2.1.1.64). Catalysed by 2-polyprenyl-6-hydroxyphenyl methylase / 3-demethylubiquinone-9 3-methyltransferase: ubiG.
meso-2,3-Butanediol <=> (R)-Acetoin. meso-2,3-Butanediol + NAD+ <=> (R)-Acetoin + NADH + H+ (R10505, EC 1.1.1.-). Catalysed by meso-butanediol dehydrogenase / (S,S)-butanediol dehydrogenase / diacetyl reductase: E5678_04780.
Dihydro-heme d1 <=> Heme d1. Dihydro-heme d1 + Acceptor <=> Heme d1 + Reduced acceptor (R12698). Catalysed by dihydro-heme d1 dehydrogenase: E5678_09435.
UDP-glucose <=> D-Glucose 1-phosphate. UTP + D-Glucose 1-phosphate <=> Diphosphate + UDP-glucose (R00289, EC 2.7.7.9). Catalysed by UTP--glucose-1-phosphate uridylyltransferase: galU (E5678_00845).
D-Fructose <=> D-Fructose 6-phosphate. ATP + D-Fructose <=> ADP + D-Fructose 6-phosphate (R00760, EC 2.7.1.4). Catalysed by fructokinase: E5678_07955.
UDP-glucose <=> alpha,alpha'-Trehalose 6-phosphate. UDP-glucose + alpha-D-Glucose 6-phosphate <=> UDP + alpha,alpha'-Trehalose 6-phosphate (R02737, EC 2.4.1.15). Catalysed by trehalose 6-phosphate synthase: otsA (E5678_13680).
alpha,alpha'-Trehalose 6-phosphate <=> alpha,alpha-Trehalose. alpha,alpha'-Trehalose 6-phosphate + H2O <=> alpha,alpha-Trehalose + Orthophosphate (R02778, EC 3.1.3.12). Catalysed by trehalose 6-phosphate phosphatase: otsB (E5678_13670).
(S)-3-Methyl-2-oxopentanoic acid + Enzyme N6-(lipoyl)lysine <=> [Dihydrolipoyllysine-residue (2-methylpropanoyl)transferase] S-(2-methylbutanoyl)dihydrolipoyllysine + CO2 (R04225, EC 1.2.4.4). Catalysed by 2-oxoisovalerate dehydrogenase E1 component subunit alpha: E5678_05510; 2-oxoisovalerate dehydrogenase E1 component subunit beta: E5678_05505.
Prephytoene diphosphate <=> all-trans-Phytoene + Diphosphate (R07270, EC 2.5.1.32). Catalysed by 15-cis-phytoene synthase: hpnD.
Enzyme N6-(dihydrolipoyl)lysine + NAD+ <=> Enzyme N6-(lipoyl)lysine + NADH + H+ (R07618, EC 1.8.1.4). Catalysed by dihydrolipoyl dehydrogenase: lpdA.

## Other genes on the map
plsX (E5678_00870): phosphate acyltransferase PlsX [K03621; EC 2.3.1.274]
E5678_18480: sterol-binding protein [K24843]

## Modules complete in this genome
Valine/isoleucine biosynthesis, pyruvate => valine / 2-oxobutanoate => isoleucine (M00019)
Cysteine biosynthesis, serine => cysteine (M00021)
Shikimate pathway, phosphoenolpyruvate + erythrose-4P => chorismate (M00022)
Tryptophan biosynthesis, chorismate => tryptophan (M00023)
Phenylalanine biosynthesis, chorismate => phenylpyruvate => phenylalanine (M00024)
Riboflavin biosynthesis, plants and bacteria, GTP => riboflavin/FMN/FAD (M00125)
Histidine biosynthesis, PRPP => histidine (M00026)
Glyoxylate cycle (M00012)
Pantothenate biosynthesis, valine/L-aspartate => pantothenate (M00119)
Threonine biosynthesis, aspartate => homoserine => threonine (M00018)
Heme biosynthesis, plants and bacteria, glutamate => heme (M00121)
Leucine biosynthesis, 2-oxoisovalerate => 2-oxoisocaproate (M00432)
dTDP-L-Rha biosynthesis, Glc-1P => dTDP-L-Rha (M00793)
Ubiquinone biosynthesis, O2-independent, prokaryotes, chorismate (+ polyprenyl-PP) => ubiquinol (M00989)

## Related pathways
Glycolysis / Gluconeogenesis; Citrate cycle (TCA cycle); Pentose phosphate pathway; Ascorbate and aldarate metabolism; Cutin, suberine and wax biosynthesis; Mycolic acid biosynthesis; Ubiquinone and other terpenoid-quinone biosynthesis; Arginine biosynthesis; Purine metabolism; Alanine, aspartate and glutamate metabolism; Glycine, serine and threonine metabolism; Monobactam biosynthesis; Cysteine and methionine metabolism; Valine, leucine and isoleucine degradation; Valine, leucine and isoleucine biosynthesis; Lysine biosynthesis; Carbapenem biosynthesis; Histidine metabolism; Tryptophan metabolism; Phenylalanine, tyrosine and tryptophan biosynthesis; Novobiocin biosynthesis; Phosphonate and phosphinate metabolism; Cyanoamino acid metabolism; Starch and sucrose metabolism; Streptomycin biosynthesis; Polyketide sugar unit biosynthesis; Acarbose and validamycin biosynthesis; Glycerolipid metabolism; Glycerophospholipid metabolism; alpha-Linolenic acid metabolism; Glyoxylate and dicarboxylate metabolism; Butanoate metabolism; Riboflavin metabolism; Pantothenate and CoA biosynthesis; Porphyrin metabolism; Terpenoid backbone biosynthesis; Carotenoid biosynthesis; Biosynthesis of various plant secondary metabolites; Biosynthesis of vancomycin group antibiotics
